Glycolysis / Gluconeogenesis in Lacticaseibacillus paracasei
Subsystem of Lactobacillus paracasei strain DPC4206 (Tjmoutinho/Lactobacillus), a genome-scale metabolic model of Lacticaseibacillus paracasei. It holds 23 reactions and 37 genes.
The model file names no subsystems; reactions are grouped by the subsystem or pathway that their identifiers have in BiGG, VMH, KEGG or MetaCyc, so a group may be only a fragment of its pathway.

1. ATP:oxaloacetate carboxy-lyase (transphosphorylating;phosphoenolpyruvate-forming) (rxn00247_c), EC 4.1.1.49
   ATP + Oxaloacetate => ADP + CO2 + Phosphoenolpyruvate  (cytosol)
   Genes: 1597__SBML_DOTqSBML_DOT__peg_._1568

2. ITP:oxaloacetate carboxy-lyase (adding ITP; phosphoenolpyruvate-forming) (rxn00519_c), EC 4.1.1.32
   Oxaloacetate + ITP <=> CO2 + Phosphoenolpyruvate + IDP  (cytosol)
   Genes: 1597__SBML_DOTqSBML_DOT__peg_._2043

3. ATP:pyruvate 2-O-phosphotransferase (rxn00148_c), EC 2.7.1.40
   ATP + Pyruvate <=> ADP + Phosphoenolpyruvate + H+  (cytosol)
   Genes: 1597__SBML_DOTqSBML_DOT__peg_._1719

4. 2-phospho-D-glycerate hydro-lyase (phosphoenolpyruvate-forming) (rxn00459_c), EC 4.2.1.11
   2-Phospho-D-glycerate <=> H2O + Phosphoenolpyruvate  (cytosol)
   Genes: 1597__SBML_DOTqSBML_DOT__peg_._1122 or 1597__SBML_DOTqSBML_DOT__peg_._2700 or 1597__SBML_DOTqSBML_DOT__peg_._2701

5. Salicin 6-phosphate glucohydrolase (rxn03482_c), EC 3.2.1.86
   H2O + Salicin-6P => beta-D-Glucose 6-phosphate + Saligenin  (cytosol)
   Genes: (1597__SBML_DOTqSBML_DOT__peg_._1276 or 1597__SBML_DOTqSBML_DOT__peg_._2196 or 1597__SBML_DOTqSBML_DOT__peg_._2342 or 1597__SBML_DOTqSBML_DOT__peg_._2933) or (1597__SBML_DOTqSBML_DOT__peg_._1276 or 1597__SBML_DOTqSBML_DOT__peg_._2196 or 1597__SBML_DOTqSBML_DOT__peg_._2342 or 1597__SBML_DOTqSBML_DOT__peg_._2933)

6. beta-D-Glucose 6-phosphate ketol-isomerase (rxn02380_c), EC 5.3.1.9
   beta-D-Glucose 6-phosphate <=> D-fructose-6-phosphate  (cytosol)
   Genes: 1597__SBML_DOTqSBML_DOT__peg_._1299 or 1597__SBML_DOTqSBML_DOT__peg_._1368

7. ATP:beta-D-glucose 6-phosphotransferase (rxn01169_c), EC 2.7.1.1, 2.7.1.2
   ATP + beta-D-Glucose <=> ADP + H+ + beta-D-Glucose 6-phosphate  (cytosol)
   Genes: 1597__SBML_DOTqSBML_DOT__peg_._2076

8. alpha-D-Glucose 6-phosphate ketol-isomerase (rxn01977_c), EC 5.1.3.15, 5.3.1.9
   D-glucose-6-phosphate <=> beta-D-Glucose 6-phosphate  (cytosol)
   Genes: 1597__SBML_DOTqSBML_DOT__peg_._1299 or 1597__SBML_DOTqSBML_DOT__peg_._1368

9. D-Glyceraldehyde-3-phosphate:NAD+ oxidoreductase(phosphorylating) (rxn00781_c), EC 1.2.1.12, 1.2.1.59
   NAD + Phosphate + Glyceraldehyde3-phosphate <=> NADH + H+ + 1,3-Bisphospho-D-glycerate  (cytosol)
   Genes: 1597__SBML_DOTqSBML_DOT__peg_._1119 or 1597__SBML_DOTqSBML_DOT__peg_._1757

10. ATP:3-phospho-D-glycerate 1-phosphotransferase (rxn01100_c), EC 2.7.2.3
   ATP + 3-Phosphoglycerate <=> ADP + 1,3-Bisphospho-D-glycerate  (cytosol)
   Genes: 1597__SBML_DOTqSBML_DOT__peg_._1120

11. 3-phospho-D-glycerate 1,2-phosphomutase (rxn01216_c), EC 5.4.2.1, 5.4.2.4
   H+ + 1,3-Bisphospho-D-glycerate <=> DPG  (cytosol)
   Genes: 1597__SBML_DOTqSBML_DOT__peg_._1101

12. GTP:oxaloacetate carboxy-lyase (adding GTP;phosphoenolpyruvate-forming) (rxn00305_c), EC 4.1.1.32
   Oxaloacetate + GTP => CO2 + GDP + Phosphoenolpyruvate  (cytosol)
   Genes: 1597__SBML_DOTqSBML_DOT__peg_._2043

13. (S)-Lactate:NAD+ oxidoreductase (rxn00499_c), EC 1.1.1.27
   NAD + L-Lactate <=> NADH + Pyruvate + H+  (cytosol)
   Genes: (1597__SBML_DOTqSBML_DOT__peg_._1666 or 1597__SBML_DOTqSBML_DOT__peg_._2801 or 1597__SBML_DOTqSBML_DOT__peg_._2862 or 1597__SBML_DOTqSBML_DOT__peg_._798) or (1597__SBML_DOTqSBML_DOT__peg_._1666 or 1597__SBML_DOTqSBML_DOT__peg_._2801 or 1597__SBML_DOTqSBML_DOT__peg_._2862 or 1597__SBML_DOTqSBML_DOT__peg_._798)

14. pyruvate:thiamin diphosphate acetaldehydetransferase (decarboxylating) (rxn00011_c), EC 1.2.4.1, 2.2.1.6, 4.1.1.1
   Pyruvate + TPP + H+ => CO2 + 2-Hydroxyethyl-ThPP  (cytosol)
   Genes: 1597__SBML_DOTqSBML_DOT__peg_._2222 or (1597__SBML_DOTqSBML_DOT__peg_._1662 and 1597__SBML_DOTqSBML_DOT__peg_._1663)

15. 2-(alpha-Hydroxyethyl)thiamine diphosphate:lipoamide (rxn02342_c), EC 1.2.4.1
   Lipoamide + 2-Hydroxyethyl-ThPP <=> TPP + S-Acetyldihydrolipoamide  (cytosol)
   Genes: 1597__SBML_DOTqSBML_DOT__peg_._1662 and 1597__SBML_DOTqSBML_DOT__peg_._1663

16. acetyl-CoA:enzyme N6-(dihydrolipoyl)lysine S-acetyltransferase (rxn01871_c), EC 2.3.1.12
   Acetyl-CoA + Dihydrolipoamide <=> CoA + S-Acetyldihydrolipoamide  (cytosol)
   Genes: 1597__SBML_DOTqSBML_DOT__peg_._1664

17. D-glyceraldehyde-3-phosphate aldose-ketose-isomerase (rxn00747_c), EC 5.3.1.1
   Glyceraldehyde3-phosphate <=> Glycerone-phosphate  (cytosol)
   Genes: 1597__SBML_DOTqSBML_DOT__peg_._1121 or 1597__SBML_DOTqSBML_DOT__peg_._367

18. D-Glucose-1-phosphate:D-glucose-1-phosphate 6-phosphotransferase (rxn00705_c), EC 2.7.1.41
   2 H+ + 2 Glucose-1-phosphate <=> D-Glucose + alpha-D-glucose-1,6-biphosphate  (cytosol)
   Genes: 1597__SBML_DOTqSBML_DOT__peg_._2964 or 1597__SBML_DOTqSBML_DOT__peg_._2965 or 1597__SBML_DOTqSBML_DOT__peg_._2967

19. D-glucose 1-epimerase (rxn01171_c), EC 5.1.3.3
   D-Glucose <=> beta-D-Glucose  (cytosol)
   Genes: 1597__SBML_DOTqSBML_DOT__peg_._2209 or 1597__SBML_DOTqSBML_DOT__peg_._845

20. Arbutin 6-phosphate glucohydrolase (rxn03481_c), EC 3.2.1.86
   H2O + Arbutin-6P => Quinol + beta-D-Glucose 6-phosphate  (cytosol)
   Genes: (1597__SBML_DOTqSBML_DOT__peg_._1276 or 1597__SBML_DOTqSBML_DOT__peg_._2196 or 1597__SBML_DOTqSBML_DOT__peg_._2342 or 1597__SBML_DOTqSBML_DOT__peg_._2933) or (1597__SBML_DOTqSBML_DOT__peg_._1276 or 1597__SBML_DOTqSBML_DOT__peg_._2196 or 1597__SBML_DOTqSBML_DOT__peg_._2342 or 1597__SBML_DOTqSBML_DOT__peg_._2933)

21. 2-Phospho-D-glycerate 2,3-phosphomutase (rxn01106_c), EC 5.4.2.1, 5.4.2.11, 5.4.2.12
   2-Phospho-D-glycerate <=> 3-Phosphoglycerate  (cytosol)
   Genes: 1597__SBML_DOTqSBML_DOT__peg_._2623 or 1597__SBML_DOTqSBML_DOT__peg_._431

22. Ethanol:NAD+ oxidoreductase (rxn00543_c), EC 1.1.1.1, 1.1.1.71
   NAD + Ethanol <=> NADH + H+ + Acetaldehyde  (cytosol)
   Genes: (1597__SBML_DOTqSBML_DOT__peg_._2499 or 1597__SBML_DOTqSBML_DOT__peg_._957) or (1597__SBML_DOTqSBML_DOT__peg_._2499 or 1597__SBML_DOTqSBML_DOT__peg_._957)

23. alpha-D-Glucose 1-phosphate 1,6-phosphomutase (rxn00704_c), EC 5.4.2.2, 5.4.2.5
   Glucose-1-phosphate <=> D-glucose-6-phosphate  (cytosol)
   Genes: 1597__SBML_DOTqSBML_DOT__peg_._1136